One subsystem of iMK_draft04 (jdtibochab/sensitivityAnalysis), a genome-scale metabolic model of an organism or community that the file does not name: 1056 reactions and 4 genes (part 1 of 12).
The model file names no subsystems; reactions are grouped by the subsystem or pathway that their identifiers have in BiGG, VMH, KEGG or MetaCyc, so a group may be only a fragment of its pathway.

1. Phospholipid: diacylglycerol acyltransferase (16:1(9Z)/20:4(5Z,8Z,11Z,14Z)/20:4(5Z,8Z,11Z,14Z))
   1,2-Diacyl-sn-glycerol(16:1(9Z)/20:4(5Z,8Z,11Z,14Z)) + Phosphatidylcholine(14:0/20:4(5Z,8Z,11Z,14Z)) -> 1-14:0-2-lysophosphatidylcholine + Triacylglycerol (16:1(9Z)/20:4(5Z,8Z,11Z,14Z)/20:4(5Z,8Z,11Z,14Z))  (cytosol)
   Genes: CylT024712-RA or CylT028751-RA
   Note: Reaction included by getModelFromHomology

2. Phospholipid: diacylglycerol acyltransferase (16:1(9Z)/20:4(5Z,8Z,11Z,14Z)/20:4(5Z,8Z,11Z,14Z))
   1,2-Diacyl-sn-glycerol(16:1(9Z)/20:4(5Z,8Z,11Z,14Z)) + Phosphatidylcholine(16:0/20:4(5Z,8Z,11Z,14Z)) -> 1-16:0-2-lysophosphatidylcholine + Triacylglycerol (16:1(9Z)/20:4(5Z,8Z,11Z,14Z)/20:4(5Z,8Z,11Z,14Z))  (cytosol)
   Genes: CylT024712-RA or CylT028751-RA
   Note: Reaction included by getModelFromHomology

3. Phospholipid: diacylglycerol acyltransferase (16:1(9Z)/20:4(5Z,8Z,11Z,14Z)/20:4(5Z,8Z,11Z,14Z))
   1,2-Diacyl-sn-glycerol(16:1(9Z)/20:4(5Z,8Z,11Z,14Z)) + Phosphatidylcholine(16:1(9Z)/20:4(5Z,8Z,11Z,14Z)) -> 1-16:1(9Z)-2-lysophosphatidylcholine + Triacylglycerol (16:1(9Z)/20:4(5Z,8Z,11Z,14Z)/20:4(5Z,8Z,11Z,14Z))  (cytosol)
   Genes: CylT024712-RA or CylT028751-RA
   Note: Reaction included by getModelFromHomology

4. Phospholipid: diacylglycerol acyltransferase (16:1(9Z)/20:4(5Z,8Z,11Z,14Z)/20:4(5Z,8Z,11Z,14Z))
   1,2-Diacyl-sn-glycerol(16:1(9Z)/20:4(5Z,8Z,11Z,14Z)) + Phosphatidylcholine(18:0/20:4(5Z,8Z,11Z,14Z)) -> 1-18:0-2-lysophosphatidylcholine + Triacylglycerol (16:1(9Z)/20:4(5Z,8Z,11Z,14Z)/20:4(5Z,8Z,11Z,14Z))  (cytosol)
   Genes: CylT024712-RA or CylT028751-RA
   Note: Reaction included by getModelFromHomology

5. Phospholipid: diacylglycerol acyltransferase (16:1(9Z)/20:4(5Z,8Z,11Z,14Z)/20:4(5Z,8Z,11Z,14Z))
   1,2-Diacyl-sn-glycerol(16:1(9Z)/20:4(5Z,8Z,11Z,14Z)) + Phosphatidylcholine(18:2(9Z,12Z)/20:4(5Z,8Z,11Z,14Z)) -> 1-18:2(9Z,12Z)-2-lysophosphatidylcholine + Triacylglycerol (16:1(9Z)/20:4(5Z,8Z,11Z,14Z)/20:4(5Z,8Z,11Z,14Z))  (cytosol)
   Genes: CylT024712-RA or CylT028751-RA
   Note: Reaction included by getModelFromHomology

6. Phospholipid: diacylglycerol acyltransferase (16:1(9Z)/20:4(5Z,8Z,11Z,14Z)/20:4(5Z,8Z,11Z,14Z))
   1,2-Diacyl-sn-glycerol(16:1(9Z)/20:4(5Z,8Z,11Z,14Z)) + Phosphatidylcholine(18:1(9Z)/20:4(5Z,8Z,11Z,14Z)) -> 1-18:1(9Z)-2-lysophosphatidylcholine + Triacylglycerol (16:1(9Z)/20:4(5Z,8Z,11Z,14Z)/20:4(5Z,8Z,11Z,14Z))  (cytosol)
   Genes: CylT024712-RA or CylT028751-RA
   Note: Reaction included by getModelFromHomology

7. Phospholipid: diacylglycerol acyltransferase (16:1(9Z)/20:4(5Z,8Z,11Z,14Z)/20:4(5Z,8Z,11Z,14Z))
   1,2-Diacyl-sn-glycerol(16:1(9Z)/20:4(5Z,8Z,11Z,14Z)) + Phosphatidylcholine(20:5(5Z,8Z,11Z,14Z,17Z)/20:4(5Z,8Z,11Z,14Z)) -> 1-20:5(5Z,8Z,11Z,14Z,17Z)-2-lysophosphatidylcholine + Triacylglycerol (16:1(9Z)/20:4(5Z,8Z,11Z,14Z)/20:4(5Z,8Z,11Z,14Z))  (cytosol)
   Genes: CylT024712-RA or CylT028751-RA
   Note: Reaction included by getModelFromHomology

8. Phospholipid: diacylglycerol acyltransferase (16:1(9Z)/20:4(5Z,8Z,11Z,14Z)/20:4(5Z,8Z,11Z,14Z))
   1,2-Diacyl-sn-glycerol(16:1(9Z)/20:4(5Z,8Z,11Z,14Z)) + Phosphatidylcholine(22:6(4Z,7Z,10Z,13Z,16Z,19Z)/20:4(5Z,8Z,11Z,14Z)) -> 1-22:6(4Z,7Z,10Z,13Z,16Z,19Z)-2-lysophosphatidylcholine + Triacylglycerol (16:1(9Z)/20:4(5Z,8Z,11Z,14Z)/20:4(5Z,8Z,11Z,14Z))  (cytosol)
   Genes: CylT024712-RA or CylT028751-RA
   Note: Reaction included by getModelFromHomology

9. Phospholipid: diacylglycerol acyltransferase (16:1(9Z)/20:4(5Z,8Z,11Z,14Z)/20:4(5Z,8Z,11Z,14Z))
   1,2-Diacyl-sn-glycerol(16:1(9Z)/20:4(5Z,8Z,11Z,14Z)) + Phosphatidylethanolamine(14:0/20:4(5Z,8Z,11Z,14Z)) -> 1-Acyl-sn-glycero-3-phosphoethanolamine (n-C14:0) + Triacylglycerol (16:1(9Z)/20:4(5Z,8Z,11Z,14Z)/20:4(5Z,8Z,11Z,14Z))  (cytosol)
   Genes: CylT024712-RA or CylT028751-RA
   Note: Reaction included by getModelFromHomology

10. Phospholipid: diacylglycerol acyltransferase (16:1(9Z)/20:4(5Z,8Z,11Z,14Z)/20:4(5Z,8Z,11Z,14Z))
   1,2-Diacyl-sn-glycerol(16:1(9Z)/20:4(5Z,8Z,11Z,14Z)) + Phosphatidylethanolamine(16:0/20:4(5Z,8Z,11Z,14Z)) -> 1-Acyl-sn-glycero-3-phosphoethanolamine (n-C16:0) + Triacylglycerol (16:1(9Z)/20:4(5Z,8Z,11Z,14Z)/20:4(5Z,8Z,11Z,14Z))  (cytosol)
   Genes: CylT024712-RA or CylT028751-RA
   Note: Reaction included by getModelFromHomology

11. Phospholipid: diacylglycerol acyltransferase (16:1(9Z)/20:4(5Z,8Z,11Z,14Z)/20:4(5Z,8Z,11Z,14Z))
   1,2-Diacyl-sn-glycerol(16:1(9Z)/20:4(5Z,8Z,11Z,14Z)) + Phosphatidylethanolamine(16:1(9Z)/20:4(5Z,8Z,11Z,14Z)) -> 1-Acyl-sn-glycero-3-phosphoethanolamine (n-C16:1) + Triacylglycerol (16:1(9Z)/20:4(5Z,8Z,11Z,14Z)/20:4(5Z,8Z,11Z,14Z))  (cytosol)
   Genes: CylT024712-RA or CylT028751-RA
   Note: Reaction included by getModelFromHomology

12. Phospholipid: diacylglycerol acyltransferase (16:1(9Z)/20:4(5Z,8Z,11Z,14Z)/20:4(5Z,8Z,11Z,14Z))
   1,2-Diacyl-sn-glycerol(16:1(9Z)/20:4(5Z,8Z,11Z,14Z)) + Phosphatidylethanolamine(18:0/20:4(5Z,8Z,11Z,14Z)) -> 1-Acyl-sn-glycero-3-phosphoethanolamine (n-C18:0) + Triacylglycerol (16:1(9Z)/20:4(5Z,8Z,11Z,14Z)/20:4(5Z,8Z,11Z,14Z))  (cytosol)
   Genes: CylT024712-RA or CylT028751-RA
   Note: Reaction included by getModelFromHomology

13. Phospholipid: diacylglycerol acyltransferase (16:1(9Z)/20:4(5Z,8Z,11Z,14Z)/20:4(5Z,8Z,11Z,14Z))
   1,2-Diacyl-sn-glycerol(16:1(9Z)/20:4(5Z,8Z,11Z,14Z)) + Phosphatidylethanolamine(18:2(9Z,12Z)/20:4(5Z,8Z,11Z,14Z)) -> 1-18:2(9Z,12Z)-2-lysophosphatidylethanolamine + Triacylglycerol (16:1(9Z)/20:4(5Z,8Z,11Z,14Z)/20:4(5Z,8Z,11Z,14Z))  (cytosol)
   Genes: CylT024712-RA or CylT028751-RA
   Note: Reaction included by getModelFromHomology

14. Phospholipid: diacylglycerol acyltransferase (16:1(9Z)/20:4(5Z,8Z,11Z,14Z)/20:4(5Z,8Z,11Z,14Z))
   1,2-Diacyl-sn-glycerol(16:1(9Z)/20:4(5Z,8Z,11Z,14Z)) + Phosphatidylethanolamine(18:1(9Z)/20:4(5Z,8Z,11Z,14Z)) -> 1-Acyl-sn-glycero-3-phosphoethanolamine (n-C18:1) + Triacylglycerol (16:1(9Z)/20:4(5Z,8Z,11Z,14Z)/20:4(5Z,8Z,11Z,14Z))  (cytosol)
   Genes: CylT024712-RA or CylT028751-RA
   Note: Reaction included by getModelFromHomology

15. Phospholipid: diacylglycerol acyltransferase (16:1(9Z)/20:4(5Z,8Z,11Z,14Z)/20:4(5Z,8Z,11Z,14Z))
   1,2-Diacyl-sn-glycerol(16:1(9Z)/20:4(5Z,8Z,11Z,14Z)) + Phosphatidylethanolamine(20:5(5Z,8Z,11Z,14Z,17Z)/20:4(5Z,8Z,11Z,14Z)) -> 1-20:5(5Z,8Z,11Z,14Z,17Z)-2-lysophosphatidylethanolamine + Triacylglycerol (16:1(9Z)/20:4(5Z,8Z,11Z,14Z)/20:4(5Z,8Z,11Z,14Z))  (cytosol)
   Genes: CylT024712-RA or CylT028751-RA
   Note: Reaction included by getModelFromHomology

16. Phospholipid: diacylglycerol acyltransferase (16:1(9Z)/20:4(5Z,8Z,11Z,14Z)/20:4(5Z,8Z,11Z,14Z))
   1,2-Diacyl-sn-glycerol(16:1(9Z)/20:4(5Z,8Z,11Z,14Z)) + Phosphatidylethanolamine(22:6(4Z,7Z,10Z,13Z,16Z,19Z)/20:4(5Z,8Z,11Z,14Z)) -> 1-22:6(4Z,7Z,10Z,13Z,16Z,19Z)-2-lysophosphatidylethanolamine + Triacylglycerol (16:1(9Z)/20:4(5Z,8Z,11Z,14Z)/20:4(5Z,8Z,11Z,14Z))  (cytosol)
   Genes: CylT024712-RA or CylT028751-RA
   Note: Reaction included by getModelFromHomology

17. Phospholipid: diacylglycerol acyltransferase (16:1(9Z)/14:0/18:3(6Z,9Z,12Z))
   1,2-Diacyl-sn-glycerol(16:1(9Z)/14:0) + Phosphatidylcholine(14:0/18:3(6Z,9Z,12Z)) -> 1-14:0-2-lysophosphatidylcholine + Triacylglycerol (16:1(9Z)/14:0/18:3(6Z,9Z,12Z))  (cytosol)
   Genes: CylT024712-RA or CylT028751-RA
   Note: Reaction included by getModelFromHomology

18. Phospholipid: diacylglycerol acyltransferase (16:1(9Z)/14:0/18:3(6Z,9Z,12Z))
   1,2-Diacyl-sn-glycerol(16:1(9Z)/14:0) + Phosphatidylcholine(16:0/18:3(6Z,9Z,12Z)) -> 1-16:0-2-lysophosphatidylcholine + Triacylglycerol (16:1(9Z)/14:0/18:3(6Z,9Z,12Z))  (cytosol)
   Genes: CylT024712-RA or CylT028751-RA
   Note: Reaction included by getModelFromHomology

19. Phospholipid: diacylglycerol acyltransferase (16:1(9Z)/14:0/18:3(6Z,9Z,12Z))
   1,2-Diacyl-sn-glycerol(16:1(9Z)/14:0) + Phosphatidylcholine(16:1(9Z)/18:3(6Z,9Z,12Z)) -> 1-16:1(9Z)-2-lysophosphatidylcholine + Triacylglycerol (16:1(9Z)/14:0/18:3(6Z,9Z,12Z))  (cytosol)
   Genes: CylT024712-RA or CylT028751-RA
   Note: Reaction included by getModelFromHomology

20. Phospholipid: diacylglycerol acyltransferase (16:1(9Z)/14:0/18:3(6Z,9Z,12Z))
   1,2-Diacyl-sn-glycerol(16:1(9Z)/14:0) + Phosphatidylcholine(18:0/18:3(6Z,9Z,12Z)) -> 1-18:0-2-lysophosphatidylcholine + Triacylglycerol (16:1(9Z)/14:0/18:3(6Z,9Z,12Z))  (cytosol)
   Genes: CylT024712-RA or CylT028751-RA
   Note: Reaction included by getModelFromHomology

21. Phospholipid: diacylglycerol acyltransferase (16:1(9Z)/14:0/18:3(6Z,9Z,12Z))
   1,2-Diacyl-sn-glycerol(16:1(9Z)/14:0) + Phosphatidylcholine(18:2(9Z,12Z)/18:3(6Z,9Z,12Z)) -> 1-18:2(9Z,12Z)-2-lysophosphatidylcholine + Triacylglycerol (16:1(9Z)/14:0/18:3(6Z,9Z,12Z))  (cytosol)
   Genes: CylT024712-RA or CylT028751-RA
   Note: Reaction included by getModelFromHomology

22. Phospholipid: diacylglycerol acyltransferase (16:1(9Z)/14:0/18:3(6Z,9Z,12Z))
   1,2-Diacyl-sn-glycerol(16:1(9Z)/14:0) + Phosphatidylcholine(18:1(9Z)/18:3(6Z,9Z,12Z)) -> 1-18:1(9Z)-2-lysophosphatidylcholine + Triacylglycerol (16:1(9Z)/14:0/18:3(6Z,9Z,12Z))  (cytosol)
   Genes: CylT024712-RA or CylT028751-RA
   Note: Reaction included by getModelFromHomology

23. Phospholipid: diacylglycerol acyltransferase (16:1(9Z)/14:0/18:3(6Z,9Z,12Z))
   1,2-Diacyl-sn-glycerol(16:1(9Z)/14:0) + Phosphatidylcholine(20:5(5Z,8Z,11Z,14Z,17Z)/18:3(6Z,9Z,12Z)) -> 1-20:5(5Z,8Z,11Z,14Z,17Z)-2-lysophosphatidylcholine + Triacylglycerol (16:1(9Z)/14:0/18:3(6Z,9Z,12Z))  (cytosol)
   Genes: CylT024712-RA or CylT028751-RA
   Note: Reaction included by getModelFromHomology

24. Phospholipid: diacylglycerol acyltransferase (16:1(9Z)/14:0/18:3(6Z,9Z,12Z))
   1,2-Diacyl-sn-glycerol(16:1(9Z)/14:0) + Phosphatidylcholine(22:6(4Z,7Z,10Z,13Z,16Z,19Z)/18:3(6Z,9Z,12Z)) -> 1-22:6(4Z,7Z,10Z,13Z,16Z,19Z)-2-lysophosphatidylcholine + Triacylglycerol (16:1(9Z)/14:0/18:3(6Z,9Z,12Z))  (cytosol)
   Genes: CylT024712-RA or CylT028751-RA
   Note: Reaction included by getModelFromHomology

25. Phospholipid: diacylglycerol acyltransferase (16:1(9Z)/14:0/18:3(6Z,9Z,12Z))
   1,2-Diacyl-sn-glycerol(16:1(9Z)/14:0) + Phosphatidylethanolamine(14:0/18:3(6Z,9Z,12Z)) -> 1-Acyl-sn-glycero-3-phosphoethanolamine (n-C14:0) + Triacylglycerol (16:1(9Z)/14:0/18:3(6Z,9Z,12Z))  (cytosol)
   Genes: CylT024712-RA or CylT028751-RA
   Note: Reaction included by getModelFromHomology

26. Phospholipid: diacylglycerol acyltransferase (16:1(9Z)/14:0/18:3(6Z,9Z,12Z))
   1,2-Diacyl-sn-glycerol(16:1(9Z)/14:0) + Phosphatidylethanolamine(16:0/18:3(6Z,9Z,12Z)) -> 1-Acyl-sn-glycero-3-phosphoethanolamine (n-C16:0) + Triacylglycerol (16:1(9Z)/14:0/18:3(6Z,9Z,12Z))  (cytosol)
   Genes: CylT024712-RA or CylT028751-RA
   Note: Reaction included by getModelFromHomology

27. Phospholipid: diacylglycerol acyltransferase (16:1(9Z)/14:0/18:3(6Z,9Z,12Z))
   1,2-Diacyl-sn-glycerol(16:1(9Z)/14:0) + Phosphatidylethanolamine(16:1(9Z)/18:3(6Z,9Z,12Z)) -> 1-Acyl-sn-glycero-3-phosphoethanolamine (n-C16:1) + Triacylglycerol (16:1(9Z)/14:0/18:3(6Z,9Z,12Z))  (cytosol)
   Genes: CylT024712-RA or CylT028751-RA
   Note: Reaction included by getModelFromHomology

28. Phospholipid: diacylglycerol acyltransferase (16:1(9Z)/14:0/18:3(6Z,9Z,12Z))
   1,2-Diacyl-sn-glycerol(16:1(9Z)/14:0) + Phosphatidylethanolamine(18:0/18:3(6Z,9Z,12Z)) -> 1-Acyl-sn-glycero-3-phosphoethanolamine (n-C18:0) + Triacylglycerol (16:1(9Z)/14:0/18:3(6Z,9Z,12Z))  (cytosol)
   Genes: CylT024712-RA or CylT028751-RA
   Note: Reaction included by getModelFromHomology

29. Phospholipid: diacylglycerol acyltransferase (16:1(9Z)/14:0/18:3(6Z,9Z,12Z))
   1,2-Diacyl-sn-glycerol(16:1(9Z)/14:0) + Phosphatidylethanolamine(18:2(9Z,12Z)/18:3(6Z,9Z,12Z)) -> 1-18:2(9Z,12Z)-2-lysophosphatidylethanolamine + Triacylglycerol (16:1(9Z)/14:0/18:3(6Z,9Z,12Z))  (cytosol)
   Genes: CylT024712-RA or CylT028751-RA
   Note: Reaction included by getModelFromHomology

30. Phospholipid: diacylglycerol acyltransferase (16:1(9Z)/14:0/18:3(6Z,9Z,12Z))
   1,2-Diacyl-sn-glycerol(16:1(9Z)/14:0) + Phosphatidylethanolamine(18:1(9Z)/18:3(6Z,9Z,12Z)) -> 1-Acyl-sn-glycero-3-phosphoethanolamine (n-C18:1) + Triacylglycerol (16:1(9Z)/14:0/18:3(6Z,9Z,12Z))  (cytosol)
   Genes: CylT024712-RA or CylT028751-RA
   Note: Reaction included by getModelFromHomology

31. Phospholipid: diacylglycerol acyltransferase (16:1(9Z)/14:0/18:3(6Z,9Z,12Z))
   1,2-Diacyl-sn-glycerol(16:1(9Z)/14:0) + Phosphatidylethanolamine(20:5(5Z,8Z,11Z,14Z,17Z)/18:3(6Z,9Z,12Z)) -> 1-20:5(5Z,8Z,11Z,14Z,17Z)-2-lysophosphatidylethanolamine + Triacylglycerol (16:1(9Z)/14:0/18:3(6Z,9Z,12Z))  (cytosol)
   Genes: CylT024712-RA or CylT028751-RA
   Note: Reaction included by getModelFromHomology

32. Phospholipid: diacylglycerol acyltransferase (16:1(9Z)/14:0/18:3(6Z,9Z,12Z))
   1,2-Diacyl-sn-glycerol(16:1(9Z)/14:0) + Phosphatidylethanolamine(22:6(4Z,7Z,10Z,13Z,16Z,19Z)/18:3(6Z,9Z,12Z)) -> 1-22:6(4Z,7Z,10Z,13Z,16Z,19Z)-2-lysophosphatidylethanolamine + Triacylglycerol (16:1(9Z)/14:0/18:3(6Z,9Z,12Z))  (cytosol)
   Genes: CylT024712-RA or CylT028751-RA
   Note: Reaction included by getModelFromHomology

33. Phospholipid: diacylglycerol acyltransferase (16:0/16:0/18:3(6Z,9Z,12Z))
   1,2-Diacyl-sn-glycerol (dihexadecanoyl, n-C16:0) + Phosphatidylcholine(14:0/18:3(6Z,9Z,12Z)) -> 1-14:0-2-lysophosphatidylcholine + Triacylglycerol (16:0/16:0/18:3(6Z,9Z,12Z))  (cytosol)
   Genes: CylT024712-RA or CylT028751-RA
   Note: Reaction included by getModelFromHomology

34. Phospholipid: diacylglycerol acyltransferase (16:0/16:0/18:3(6Z,9Z,12Z))
   1,2-Diacyl-sn-glycerol (dihexadecanoyl, n-C16:0) + Phosphatidylcholine(16:0/18:3(6Z,9Z,12Z)) -> 1-16:0-2-lysophosphatidylcholine + Triacylglycerol (16:0/16:0/18:3(6Z,9Z,12Z))  (cytosol)
   Genes: CylT024712-RA or CylT028751-RA
   Note: Reaction included by getModelFromHomology

35. Phospholipid: diacylglycerol acyltransferase (16:0/16:0/18:3(6Z,9Z,12Z))
   1,2-Diacyl-sn-glycerol (dihexadecanoyl, n-C16:0) + Phosphatidylcholine(16:1(9Z)/18:3(6Z,9Z,12Z)) -> 1-16:1(9Z)-2-lysophosphatidylcholine + Triacylglycerol (16:0/16:0/18:3(6Z,9Z,12Z))  (cytosol)
   Genes: CylT024712-RA or CylT028751-RA
   Note: Reaction included by getModelFromHomology

36. Phospholipid: diacylglycerol acyltransferase (16:0/16:0/18:3(6Z,9Z,12Z))
   1,2-Diacyl-sn-glycerol (dihexadecanoyl, n-C16:0) + Phosphatidylcholine(18:0/18:3(6Z,9Z,12Z)) -> 1-18:0-2-lysophosphatidylcholine + Triacylglycerol (16:0/16:0/18:3(6Z,9Z,12Z))  (cytosol)
   Genes: CylT024712-RA or CylT028751-RA
   Note: Reaction included by getModelFromHomology

37. Phospholipid: diacylglycerol acyltransferase (16:0/16:0/18:3(6Z,9Z,12Z))
   1,2-Diacyl-sn-glycerol (dihexadecanoyl, n-C16:0) + Phosphatidylcholine(18:2(9Z,12Z)/18:3(6Z,9Z,12Z)) -> 1-18:2(9Z,12Z)-2-lysophosphatidylcholine + Triacylglycerol (16:0/16:0/18:3(6Z,9Z,12Z))  (cytosol)
   Genes: CylT024712-RA or CylT028751-RA
   Note: Reaction included by getModelFromHomology

38. Phospholipid: diacylglycerol acyltransferase (16:0/16:0/18:3(6Z,9Z,12Z))
   1,2-Diacyl-sn-glycerol (dihexadecanoyl, n-C16:0) + Phosphatidylcholine(18:1(9Z)/18:3(6Z,9Z,12Z)) -> 1-18:1(9Z)-2-lysophosphatidylcholine + Triacylglycerol (16:0/16:0/18:3(6Z,9Z,12Z))  (cytosol)
   Genes: CylT024712-RA or CylT028751-RA
   Note: Reaction included by getModelFromHomology

39. Phospholipid: diacylglycerol acyltransferase (16:0/16:0/18:3(6Z,9Z,12Z))
   1,2-Diacyl-sn-glycerol (dihexadecanoyl, n-C16:0) + Phosphatidylcholine(20:5(5Z,8Z,11Z,14Z,17Z)/18:3(6Z,9Z,12Z)) -> 1-20:5(5Z,8Z,11Z,14Z,17Z)-2-lysophosphatidylcholine + Triacylglycerol (16:0/16:0/18:3(6Z,9Z,12Z))  (cytosol)
   Genes: CylT024712-RA or CylT028751-RA
   Note: Reaction included by getModelFromHomology

40. Phospholipid: diacylglycerol acyltransferase (16:0/16:0/18:3(6Z,9Z,12Z))
   1,2-Diacyl-sn-glycerol (dihexadecanoyl, n-C16:0) + Phosphatidylcholine(22:6(4Z,7Z,10Z,13Z,16Z,19Z)/18:3(6Z,9Z,12Z)) -> 1-22:6(4Z,7Z,10Z,13Z,16Z,19Z)-2-lysophosphatidylcholine + Triacylglycerol (16:0/16:0/18:3(6Z,9Z,12Z))  (cytosol)
   Genes: CylT024712-RA or CylT028751-RA
   Note: Reaction included by getModelFromHomology

41. Phospholipid: diacylglycerol acyltransferase (16:0/16:0/18:3(6Z,9Z,12Z))
   1,2-Diacyl-sn-glycerol (dihexadecanoyl, n-C16:0) + Phosphatidylethanolamine(14:0/18:3(6Z,9Z,12Z)) -> 1-Acyl-sn-glycero-3-phosphoethanolamine (n-C14:0) + Triacylglycerol (16:0/16:0/18:3(6Z,9Z,12Z))  (cytosol)
   Genes: CylT024712-RA or CylT028751-RA
   Note: Reaction included by getModelFromHomology

42. Phospholipid: diacylglycerol acyltransferase (16:0/16:0/18:3(6Z,9Z,12Z))
   1,2-Diacyl-sn-glycerol (dihexadecanoyl, n-C16:0) + Phosphatidylethanolamine(16:0/18:3(6Z,9Z,12Z)) -> 1-Acyl-sn-glycero-3-phosphoethanolamine (n-C16:0) + Triacylglycerol (16:0/16:0/18:3(6Z,9Z,12Z))  (cytosol)
   Genes: CylT024712-RA or CylT028751-RA
   Note: Reaction included by getModelFromHomology

43. Phospholipid: diacylglycerol acyltransferase (16:0/16:0/18:3(6Z,9Z,12Z))
   1,2-Diacyl-sn-glycerol (dihexadecanoyl, n-C16:0) + Phosphatidylethanolamine(16:1(9Z)/18:3(6Z,9Z,12Z)) -> 1-Acyl-sn-glycero-3-phosphoethanolamine (n-C16:1) + Triacylglycerol (16:0/16:0/18:3(6Z,9Z,12Z))  (cytosol)
   Genes: CylT024712-RA or CylT028751-RA
   Note: Reaction included by getModelFromHomology

44. Phospholipid: diacylglycerol acyltransferase (16:0/16:0/18:3(6Z,9Z,12Z))
   1,2-Diacyl-sn-glycerol (dihexadecanoyl, n-C16:0) + Phosphatidylethanolamine(18:0/18:3(6Z,9Z,12Z)) -> 1-Acyl-sn-glycero-3-phosphoethanolamine (n-C18:0) + Triacylglycerol (16:0/16:0/18:3(6Z,9Z,12Z))  (cytosol)
   Genes: CylT024712-RA or CylT028751-RA
   Note: Reaction included by getModelFromHomology

45. Phospholipid: diacylglycerol acyltransferase (16:0/16:0/18:3(6Z,9Z,12Z))
   1,2-Diacyl-sn-glycerol (dihexadecanoyl, n-C16:0) + Phosphatidylethanolamine(18:2(9Z,12Z)/18:3(6Z,9Z,12Z)) -> 1-18:2(9Z,12Z)-2-lysophosphatidylethanolamine + Triacylglycerol (16:0/16:0/18:3(6Z,9Z,12Z))  (cytosol)
   Genes: CylT024712-RA or CylT028751-RA
   Note: Reaction included by getModelFromHomology

46. Phospholipid: diacylglycerol acyltransferase (16:0/16:0/18:3(6Z,9Z,12Z))
   1,2-Diacyl-sn-glycerol (dihexadecanoyl, n-C16:0) + Phosphatidylethanolamine(18:1(9Z)/18:3(6Z,9Z,12Z)) -> 1-Acyl-sn-glycero-3-phosphoethanolamine (n-C18:1) + Triacylglycerol (16:0/16:0/18:3(6Z,9Z,12Z))  (cytosol)
   Genes: CylT024712-RA or CylT028751-RA
   Note: Reaction included by getModelFromHomology

47. Phospholipid: diacylglycerol acyltransferase (16:0/16:0/18:3(6Z,9Z,12Z))
   1,2-Diacyl-sn-glycerol (dihexadecanoyl, n-C16:0) + Phosphatidylethanolamine(20:5(5Z,8Z,11Z,14Z,17Z)/18:3(6Z,9Z,12Z)) -> 1-20:5(5Z,8Z,11Z,14Z,17Z)-2-lysophosphatidylethanolamine + Triacylglycerol (16:0/16:0/18:3(6Z,9Z,12Z))  (cytosol)
   Genes: CylT024712-RA or CylT028751-RA
   Note: Reaction included by getModelFromHomology

48. Phospholipid: diacylglycerol acyltransferase (16:0/16:0/18:3(6Z,9Z,12Z))
   1,2-Diacyl-sn-glycerol (dihexadecanoyl, n-C16:0) + Phosphatidylethanolamine(22:6(4Z,7Z,10Z,13Z,16Z,19Z)/18:3(6Z,9Z,12Z)) -> 1-22:6(4Z,7Z,10Z,13Z,16Z,19Z)-2-lysophosphatidylethanolamine + Triacylglycerol (16:0/16:0/18:3(6Z,9Z,12Z))  (cytosol)
   Genes: CylT024712-RA or CylT028751-RA
   Note: Reaction included by getModelFromHomology

49. Phospholipid: diacylglycerol acyltransferase (14:0/20:4(5Z,8Z,11Z,14Z)/16:1(9Z))
   1,2-Diacyl-sn-glycerol(14:0/20:4(5Z,8Z,11Z,14Z)) + Phosphatidylcholine(14:0/16:1(9Z)) -> 1-14:0-2-lysophosphatidylcholine + Triacylglycerol (14:0/20:4(5Z,8Z,11Z,14Z)/16:1(9Z))  (cytosol)
   Genes: CylT024712-RA or CylT028751-RA
   Note: Reaction included by getModelFromHomology

50. Phospholipid: diacylglycerol acyltransferase (14:0/20:4(5Z,8Z,11Z,14Z)/16:1(9Z))
   1,2-Diacyl-sn-glycerol(14:0/20:4(5Z,8Z,11Z,14Z)) + Phosphatidylcholine(16:0/16:1(9Z)) -> 1-16:0-2-lysophosphatidylcholine + Triacylglycerol (14:0/20:4(5Z,8Z,11Z,14Z)/16:1(9Z))  (cytosol)
   Genes: CylT024712-RA or CylT028751-RA
   Note: Reaction included by getModelFromHomology

51. Phospholipid: diacylglycerol acyltransferase (14:0/20:4(5Z,8Z,11Z,14Z)/16:1(9Z))
   1,2-Diacyl-sn-glycerol(14:0/20:4(5Z,8Z,11Z,14Z)) + Phosphatidylcholine(16:1(9Z)/16:1(9Z)) -> 1-16:1(9Z)-2-lysophosphatidylcholine + Triacylglycerol (14:0/20:4(5Z,8Z,11Z,14Z)/16:1(9Z))  (cytosol)
   Genes: CylT024712-RA or CylT028751-RA
   Note: Reaction included by getModelFromHomology

52. Phospholipid: diacylglycerol acyltransferase (14:0/20:4(5Z,8Z,11Z,14Z)/16:1(9Z))
   1,2-Diacyl-sn-glycerol(14:0/20:4(5Z,8Z,11Z,14Z)) + Phosphatidylcholine(18:0/16:1(9Z)) -> 1-18:0-2-lysophosphatidylcholine + Triacylglycerol (14:0/20:4(5Z,8Z,11Z,14Z)/16:1(9Z))  (cytosol)
   Genes: CylT024712-RA or CylT028751-RA
   Note: Reaction included by getModelFromHomology

53. Phospholipid: diacylglycerol acyltransferase (14:0/20:4(5Z,8Z,11Z,14Z)/16:1(9Z))
   1,2-Diacyl-sn-glycerol(14:0/20:4(5Z,8Z,11Z,14Z)) + Phosphatidylcholine(18:1(9Z)/16:1(9Z)) -> 1-18:1(9Z)-2-lysophosphatidylcholine + Triacylglycerol (14:0/20:4(5Z,8Z,11Z,14Z)/16:1(9Z))  (cytosol)
   Genes: CylT024712-RA or CylT028751-RA
   Note: Reaction included by getModelFromHomology

54. Phospholipid: diacylglycerol acyltransferase (14:0/20:4(5Z,8Z,11Z,14Z)/16:1(9Z))
   1,2-Diacyl-sn-glycerol(14:0/20:4(5Z,8Z,11Z,14Z)) + Phosphatidylcholine(20:5(5Z,8Z,11Z,14Z,17Z)/16:1(9Z)) -> 1-20:5(5Z,8Z,11Z,14Z,17Z)-2-lysophosphatidylcholine + Triacylglycerol (14:0/20:4(5Z,8Z,11Z,14Z)/16:1(9Z))  (cytosol)
   Genes: CylT024712-RA or CylT028751-RA
   Note: Reaction included by getModelFromHomology

55. Phospholipid: diacylglycerol acyltransferase (14:0/20:4(5Z,8Z,11Z,14Z)/16:1(9Z))
   1,2-Diacyl-sn-glycerol(14:0/20:4(5Z,8Z,11Z,14Z)) + Phosphatidylcholine(22:6(4Z,7Z,10Z,13Z,16Z,19Z)/16:1(9Z)) -> 1-22:6(4Z,7Z,10Z,13Z,16Z,19Z)-2-lysophosphatidylcholine + Triacylglycerol (14:0/20:4(5Z,8Z,11Z,14Z)/16:1(9Z))  (cytosol)
   Genes: CylT024712-RA or CylT028751-RA
   Note: Reaction included by getModelFromHomology

56. Phospholipid: diacylglycerol acyltransferase (14:0/20:4(5Z,8Z,11Z,14Z)/16:1(9Z))
   1,2-Diacyl-sn-glycerol(14:0/20:4(5Z,8Z,11Z,14Z)) + Phosphatidylcholine(18:2(9Z,12Z)/16:1(9Z)) -> 1-18:2(9Z,12Z)-2-lysophosphatidylcholine + Triacylglycerol (14:0/20:4(5Z,8Z,11Z,14Z)/16:1(9Z))  (cytosol)
   Genes: CylT024712-RA or CylT028751-RA
   Note: Reaction included by getModelFromHomology

57. Phospholipid: diacylglycerol acyltransferase (14:0/20:4(5Z,8Z,11Z,14Z)/16:1(9Z))
   1,2-Diacyl-sn-glycerol(14:0/20:4(5Z,8Z,11Z,14Z)) + Phosphatidylethanolamine(14:0/16:1(9Z)) -> 1-Acyl-sn-glycero-3-phosphoethanolamine (n-C14:0) + Triacylglycerol (14:0/20:4(5Z,8Z,11Z,14Z)/16:1(9Z))  (cytosol)
   Genes: CylT024712-RA or CylT028751-RA
   Note: Reaction included by getModelFromHomology

58. Phospholipid: diacylglycerol acyltransferase (14:0/20:4(5Z,8Z,11Z,14Z)/16:1(9Z))
   1,2-Diacyl-sn-glycerol(14:0/20:4(5Z,8Z,11Z,14Z)) + Phosphatidylethanolamine(16:0/16:1(9Z)) -> 1-Acyl-sn-glycero-3-phosphoethanolamine (n-C16:0) + Triacylglycerol (14:0/20:4(5Z,8Z,11Z,14Z)/16:1(9Z))  (cytosol)
   Genes: CylT024712-RA or CylT028751-RA
   Note: Reaction included by getModelFromHomology

59. Phospholipid: diacylglycerol acyltransferase (14:0/20:4(5Z,8Z,11Z,14Z)/16:1(9Z))
   1,2-Diacyl-sn-glycerol(14:0/20:4(5Z,8Z,11Z,14Z)) + Phosphatidylethanolamine (dihexadec-9enoyl, n-C16:1) -> 1-Acyl-sn-glycero-3-phosphoethanolamine (n-C16:1) + Triacylglycerol (14:0/20:4(5Z,8Z,11Z,14Z)/16:1(9Z))  (cytosol)
   Genes: CylT024712-RA or CylT028751-RA
   Note: Reaction included by getModelFromHomology

60. Phospholipid: diacylglycerol acyltransferase (14:0/20:4(5Z,8Z,11Z,14Z)/16:1(9Z))
   1,2-Diacyl-sn-glycerol(14:0/20:4(5Z,8Z,11Z,14Z)) + Phosphatidylethanolamine(18:0/16:1(9Z)) -> 1-Acyl-sn-glycero-3-phosphoethanolamine (n-C18:0) + Triacylglycerol (14:0/20:4(5Z,8Z,11Z,14Z)/16:1(9Z))  (cytosol)
   Genes: CylT024712-RA or CylT028751-RA
   Note: Reaction included by getModelFromHomology

61. Phospholipid: diacylglycerol acyltransferase (14:0/20:4(5Z,8Z,11Z,14Z)/16:1(9Z))
   1,2-Diacyl-sn-glycerol(14:0/20:4(5Z,8Z,11Z,14Z)) + Phosphatidylethanolamine(18:1(9Z)/16:1(9Z)) -> 1-Acyl-sn-glycero-3-phosphoethanolamine (n-C18:1) + Triacylglycerol (14:0/20:4(5Z,8Z,11Z,14Z)/16:1(9Z))  (cytosol)
   Genes: CylT024712-RA or CylT028751-RA
   Note: Reaction included by getModelFromHomology

62. Phospholipid: diacylglycerol acyltransferase (14:0/20:4(5Z,8Z,11Z,14Z)/16:1(9Z))
   1,2-Diacyl-sn-glycerol(14:0/20:4(5Z,8Z,11Z,14Z)) + Phosphatidylethanolamine(20:5(5Z,8Z,11Z,14Z,17Z)/16:1(9Z)) -> 1-20:5(5Z,8Z,11Z,14Z,17Z)-2-lysophosphatidylethanolamine + Triacylglycerol (14:0/20:4(5Z,8Z,11Z,14Z)/16:1(9Z))  (cytosol)
   Genes: CylT024712-RA or CylT028751-RA
   Note: Reaction included by getModelFromHomology

63. Phospholipid: diacylglycerol acyltransferase (14:0/20:4(5Z,8Z,11Z,14Z)/16:1(9Z))
   1,2-Diacyl-sn-glycerol(14:0/20:4(5Z,8Z,11Z,14Z)) + Phosphatidylethanolamine(22:6(4Z,7Z,10Z,13Z,16Z,19Z)/16:1(9Z)) -> 1-22:6(4Z,7Z,10Z,13Z,16Z,19Z)-2-lysophosphatidylethanolamine + Triacylglycerol (14:0/20:4(5Z,8Z,11Z,14Z)/16:1(9Z))  (cytosol)
   Genes: CylT024712-RA or CylT028751-RA
   Note: Reaction included by getModelFromHomology

64. Phospholipid: diacylglycerol acyltransferase (14:0/20:4(5Z,8Z,11Z,14Z)/16:1(9Z))
   1,2-Diacyl-sn-glycerol(14:0/20:4(5Z,8Z,11Z,14Z)) + Phosphatidylethanolamine(18:2(9Z,12Z)/16:1(9Z)) -> 1-18:2(9Z,12Z)-2-lysophosphatidylethanolamine + Triacylglycerol (14:0/20:4(5Z,8Z,11Z,14Z)/16:1(9Z))  (cytosol)
   Genes: CylT024712-RA or CylT028751-RA
   Note: Reaction included by getModelFromHomology

65. Phospholipid: diacylglycerol acyltransferase (18:1(9Z)/16:1(9Z)/18:1(9Z))
   1,2-Diacyl-sn-glycerol (1-(9Z)-octadecenoyl,2-(9Z)-hexadecenoyl, 18:1(9Z)/16:1(9Z)) + Phosphatidylcholine(14:0/18:1(9Z)) -> 1-14:0-2-lysophosphatidylcholine + Triacylglycerol (18:1(9Z)/16:1(9Z)/18:1(9Z))  (cytosol)
   Genes: CylT024712-RA or CylT028751-RA
   Note: Reaction included by getModelFromHomology

66. Phospholipid: diacylglycerol acyltransferase (18:1(9Z)/16:1(9Z)/18:1(9Z))
   1,2-Diacyl-sn-glycerol (1-(9Z)-octadecenoyl,2-(9Z)-hexadecenoyl, 18:1(9Z)/16:1(9Z)) + Phosphatidylcholine(16:0/18:1(9Z)) -> 1-16:0-2-lysophosphatidylcholine + Triacylglycerol (18:1(9Z)/16:1(9Z)/18:1(9Z))  (cytosol)
   Genes: CylT024712-RA or CylT028751-RA
   Note: Reaction included by getModelFromHomology

67. Phospholipid: diacylglycerol acyltransferase (18:1(9Z)/16:1(9Z)/18:1(9Z))
   1,2-Diacyl-sn-glycerol (1-(9Z)-octadecenoyl,2-(9Z)-hexadecenoyl, 18:1(9Z)/16:1(9Z)) + Phosphatidylcholine(16:1(9Z)/18:1(9Z)) -> 1-16:1(9Z)-2-lysophosphatidylcholine + Triacylglycerol (18:1(9Z)/16:1(9Z)/18:1(9Z))  (cytosol)
   Genes: CylT024712-RA or CylT028751-RA
   Note: Reaction included by getModelFromHomology

68. Phospholipid: diacylglycerol acyltransferase (18:1(9Z)/16:1(9Z)/18:1(9Z))
   1,2-Diacyl-sn-glycerol (1-(9Z)-octadecenoyl,2-(9Z)-hexadecenoyl, 18:1(9Z)/16:1(9Z)) + Phosphatidylcholine(18:0/18:1(9Z)) -> 1-18:0-2-lysophosphatidylcholine + Triacylglycerol (18:1(9Z)/16:1(9Z)/18:1(9Z))  (cytosol)
   Genes: CylT024712-RA or CylT028751-RA
   Note: Reaction included by getModelFromHomology

69. Phospholipid: diacylglycerol acyltransferase (18:1(9Z)/16:1(9Z)/18:1(9Z))
   1,2-Diacyl-sn-glycerol (1-(9Z)-octadecenoyl,2-(9Z)-hexadecenoyl, 18:1(9Z)/16:1(9Z)) + Phosphatidylcholine(18:1(9Z)/18:1(9Z)) -> 1-18:1(9Z)-2-lysophosphatidylcholine + Triacylglycerol (18:1(9Z)/16:1(9Z)/18:1(9Z))  (cytosol)
   Genes: CylT024712-RA or CylT028751-RA
   Note: Reaction included by getModelFromHomology

70. Phospholipid: diacylglycerol acyltransferase (18:1(9Z)/16:1(9Z)/18:1(9Z))
   1,2-Diacyl-sn-glycerol (1-(9Z)-octadecenoyl,2-(9Z)-hexadecenoyl, 18:1(9Z)/16:1(9Z)) + Phosphatidylcholine(20:5(5Z,8Z,11Z,14Z,17Z)/18:1(9Z)) -> 1-20:5(5Z,8Z,11Z,14Z,17Z)-2-lysophosphatidylcholine + Triacylglycerol (18:1(9Z)/16:1(9Z)/18:1(9Z))  (cytosol)
   Genes: CylT024712-RA or CylT028751-RA
   Note: Reaction included by getModelFromHomology

71. Phospholipid: diacylglycerol acyltransferase (18:1(9Z)/16:1(9Z)/18:1(9Z))
   1,2-Diacyl-sn-glycerol (1-(9Z)-octadecenoyl,2-(9Z)-hexadecenoyl, 18:1(9Z)/16:1(9Z)) + Phosphatidylcholine(22:6(4Z,7Z,10Z,13Z,16Z,19Z)/18:1(9Z)) -> 1-22:6(4Z,7Z,10Z,13Z,16Z,19Z)-2-lysophosphatidylcholine + Triacylglycerol (18:1(9Z)/16:1(9Z)/18:1(9Z))  (cytosol)
   Genes: CylT024712-RA or CylT028751-RA
   Note: Reaction included by getModelFromHomology

72. Phospholipid: diacylglycerol acyltransferase (18:1(9Z)/16:1(9Z)/18:1(9Z))
   1,2-Diacyl-sn-glycerol (1-(9Z)-octadecenoyl,2-(9Z)-hexadecenoyl, 18:1(9Z)/16:1(9Z)) + Phosphatidylcholine(18:2(9Z,12Z)/18:1(9Z)) -> 1-18:2(9Z,12Z)-2-lysophosphatidylcholine + Triacylglycerol (18:1(9Z)/16:1(9Z)/18:1(9Z))  (cytosol)
   Genes: CylT024712-RA or CylT028751-RA
   Note: Reaction included by getModelFromHomology

73. Phospholipid: diacylglycerol acyltransferase (18:1(9Z)/16:1(9Z)/18:1(9Z))
   1,2-Diacyl-sn-glycerol (1-(9Z)-octadecenoyl,2-(9Z)-hexadecenoyl, 18:1(9Z)/16:1(9Z)) + Phosphatidylethanolamine(14:0/18:1(9Z)) -> 1-Acyl-sn-glycero-3-phosphoethanolamine (n-C14:0) + Triacylglycerol (18:1(9Z)/16:1(9Z)/18:1(9Z))  (cytosol)
   Genes: CylT024712-RA or CylT028751-RA
   Note: Reaction included by getModelFromHomology

74. Phospholipid: diacylglycerol acyltransferase (18:1(9Z)/16:1(9Z)/18:1(9Z))
   1,2-Diacyl-sn-glycerol (1-(9Z)-octadecenoyl,2-(9Z)-hexadecenoyl, 18:1(9Z)/16:1(9Z)) + Phosphatidylethanolamine(16:0/18:1(9Z)) -> 1-Acyl-sn-glycero-3-phosphoethanolamine (n-C16:0) + Triacylglycerol (18:1(9Z)/16:1(9Z)/18:1(9Z))  (cytosol)
   Genes: CylT024712-RA or CylT028751-RA
   Note: Reaction included by getModelFromHomology

75. Phospholipid: diacylglycerol acyltransferase (18:1(9Z)/16:1(9Z)/18:1(9Z))
   1,2-Diacyl-sn-glycerol (1-(9Z)-octadecenoyl,2-(9Z)-hexadecenoyl, 18:1(9Z)/16:1(9Z)) + Phosphatidylethanolamine(16:1(9Z)/18:1(9Z)) -> 1-Acyl-sn-glycero-3-phosphoethanolamine (n-C16:1) + Triacylglycerol (18:1(9Z)/16:1(9Z)/18:1(9Z))  (cytosol)
   Genes: CylT024712-RA or CylT028751-RA
   Note: Reaction included by getModelFromHomology

76. Phospholipid: diacylglycerol acyltransferase (18:1(9Z)/16:1(9Z)/18:1(9Z))
   1,2-Diacyl-sn-glycerol (1-(9Z)-octadecenoyl,2-(9Z)-hexadecenoyl, 18:1(9Z)/16:1(9Z)) + Phosphatidylethanolamine (18:0/18:1(9Z)) -> 1-Acyl-sn-glycero-3-phosphoethanolamine (n-C18:0) + Triacylglycerol (18:1(9Z)/16:1(9Z)/18:1(9Z))  (cytosol)
   Genes: CylT024712-RA or CylT028751-RA
   Note: Reaction included by getModelFromHomology

77. Phospholipid: diacylglycerol acyltransferase (18:1(9Z)/16:1(9Z)/18:1(9Z))
   1,2-Diacyl-sn-glycerol (1-(9Z)-octadecenoyl,2-(9Z)-hexadecenoyl, 18:1(9Z)/16:1(9Z)) + Phosphatidylethanolamine(18:1(9Z)/18:1(9Z)) -> 1-Acyl-sn-glycero-3-phosphoethanolamine (n-C18:1) + Triacylglycerol (18:1(9Z)/16:1(9Z)/18:1(9Z))  (cytosol)
   Genes: CylT024712-RA or CylT028751-RA
   Note: Reaction included by getModelFromHomology

78. Phospholipid: diacylglycerol acyltransferase (18:1(9Z)/16:1(9Z)/18:1(9Z))
   1,2-Diacyl-sn-glycerol (1-(9Z)-octadecenoyl,2-(9Z)-hexadecenoyl, 18:1(9Z)/16:1(9Z)) + Phosphatidylethanolamine(20:5(5Z,8Z,11Z,14Z,17Z)/18:1(9Z)) -> 1-20:5(5Z,8Z,11Z,14Z,17Z)-2-lysophosphatidylethanolamine + Triacylglycerol (18:1(9Z)/16:1(9Z)/18:1(9Z))  (cytosol)
   Genes: CylT024712-RA or CylT028751-RA
   Note: Reaction included by getModelFromHomology

79. Phospholipid: diacylglycerol acyltransferase (18:1(9Z)/16:1(9Z)/18:1(9Z))
   1,2-Diacyl-sn-glycerol (1-(9Z)-octadecenoyl,2-(9Z)-hexadecenoyl, 18:1(9Z)/16:1(9Z)) + Phosphatidylethanolamine(22:6(4Z,7Z,10Z,13Z,16Z,19Z)/18:1(9Z)) -> 1-22:6(4Z,7Z,10Z,13Z,16Z,19Z)-2-lysophosphatidylethanolamine + Triacylglycerol (18:1(9Z)/16:1(9Z)/18:1(9Z))  (cytosol)
   Genes: CylT024712-RA or CylT028751-RA
   Note: Reaction included by getModelFromHomology

80. Phospholipid: diacylglycerol acyltransferase (18:1(9Z)/16:1(9Z)/18:1(9Z))
   1,2-Diacyl-sn-glycerol (1-(9Z)-octadecenoyl,2-(9Z)-hexadecenoyl, 18:1(9Z)/16:1(9Z)) + Phosphatidylethanolamine(18:2(9Z,12Z)/18:1(9Z)) -> 1-18:2(9Z,12Z)-2-lysophosphatidylethanolamine + Triacylglycerol (18:1(9Z)/16:1(9Z)/18:1(9Z))  (cytosol)
   Genes: CylT024712-RA or CylT028751-RA
   Note: Reaction included by getModelFromHomology

81. Phospholipid: diacylglycerol acyltransferase (18:1(9Z)/16:0/16:0)
   1,2-Diacyl-sn-glycerol (1-(9Z)-octadecenoyl,2-hexadecanoyl, 18:1(9Z)/16:0) + Phosphatidylcholine(14:0/16:0) -> 1-14:0-2-lysophosphatidylcholine + Triacylglycerol (18:1(9Z)/16:0/16:0)  (cytosol)
   Genes: CylT024712-RA or CylT028751-RA
   Note: Reaction included by getModelFromHomology

82. Phospholipid: diacylglycerol acyltransferase (18:1(9Z)/16:0/16:0)
   1,2-Diacyl-sn-glycerol (1-(9Z)-octadecenoyl,2-hexadecanoyl, 18:1(9Z)/16:0) + Phosphatidylcholine(16:0/16:0) -> 1-16:0-2-lysophosphatidylcholine + Triacylglycerol (18:1(9Z)/16:0/16:0)  (cytosol)
   Genes: CylT024712-RA or CylT028751-RA
   Note: Reaction included by getModelFromHomology

83. Phospholipid: diacylglycerol acyltransferase (18:1(9Z)/16:0/16:0)
   1,2-Diacyl-sn-glycerol (1-(9Z)-octadecenoyl,2-hexadecanoyl, 18:1(9Z)/16:0) + Phosphatidylcholine(16:1(9Z)/16:0) -> 1-16:1(9Z)-2-lysophosphatidylcholine + Triacylglycerol (18:1(9Z)/16:0/16:0)  (cytosol)
   Genes: CylT024712-RA or CylT028751-RA
   Note: Reaction included by getModelFromHomology

84. Phospholipid: diacylglycerol acyltransferase (18:1(9Z)/16:0/16:0)
   1,2-Diacyl-sn-glycerol (1-(9Z)-octadecenoyl,2-hexadecanoyl, 18:1(9Z)/16:0) + Phosphatidylcholine(18:0/16:0) -> 1-18:0-2-lysophosphatidylcholine + Triacylglycerol (18:1(9Z)/16:0/16:0)  (cytosol)
   Genes: CylT024712-RA or CylT028751-RA
   Note: Reaction included by getModelFromHomology

85. Phospholipid: diacylglycerol acyltransferase (18:1(9Z)/16:0/16:0)
   1,2-Diacyl-sn-glycerol (1-(9Z)-octadecenoyl,2-hexadecanoyl, 18:1(9Z)/16:0) + Phosphatidylcholine(18:1(9Z)/16:0) -> 1-18:1(9Z)-2-lysophosphatidylcholine + Triacylglycerol (18:1(9Z)/16:0/16:0)  (cytosol)
   Genes: CylT024712-RA or CylT028751-RA
   Note: Reaction included by getModelFromHomology

86. Phospholipid: diacylglycerol acyltransferase (18:1(9Z)/16:0/16:0)
   1,2-Diacyl-sn-glycerol (1-(9Z)-octadecenoyl,2-hexadecanoyl, 18:1(9Z)/16:0) + Phosphatidylcholine(20:5(5Z,8Z,11Z,14Z,17Z)/16:0) -> 1-20:5(5Z,8Z,11Z,14Z,17Z)-2-lysophosphatidylcholine + Triacylglycerol (18:1(9Z)/16:0/16:0)  (cytosol)
   Genes: CylT024712-RA or CylT028751-RA
   Note: Reaction included by getModelFromHomology

87. Phospholipid: diacylglycerol acyltransferase (18:1(9Z)/16:0/16:0)
   1,2-Diacyl-sn-glycerol (1-(9Z)-octadecenoyl,2-hexadecanoyl, 18:1(9Z)/16:0) + Phosphatidylcholine(22:6(4Z,7Z,10Z,13Z,16Z,19Z)/16:0) -> 1-22:6(4Z,7Z,10Z,13Z,16Z,19Z)-2-lysophosphatidylcholine + Triacylglycerol (18:1(9Z)/16:0/16:0)  (cytosol)
   Genes: CylT024712-RA or CylT028751-RA
   Note: Reaction included by getModelFromHomology

88. Phospholipid: diacylglycerol acyltransferase (18:1(9Z)/16:0/16:0)
   1,2-Diacyl-sn-glycerol (1-(9Z)-octadecenoyl,2-hexadecanoyl, 18:1(9Z)/16:0) + Phosphatidylcholine(18:2(9Z,12Z)/16:0) -> 1-18:2(9Z,12Z)-2-lysophosphatidylcholine + Triacylglycerol (18:1(9Z)/16:0/16:0)  (cytosol)
   Genes: CylT024712-RA or CylT028751-RA
   Note: Reaction included by getModelFromHomology

89. Phospholipid: diacylglycerol acyltransferase (18:1(9Z)/16:0/16:0)
   1,2-Diacyl-sn-glycerol (1-(9Z)-octadecenoyl,2-hexadecanoyl, 18:1(9Z)/16:0) + Phosphatidylethanolamine(14:0/16:0) -> 1-Acyl-sn-glycero-3-phosphoethanolamine (n-C14:0) + Triacylglycerol (18:1(9Z)/16:0/16:0)  (cytosol)
   Genes: CylT024712-RA or CylT028751-RA
   Note: Reaction included by getModelFromHomology

90. Phospholipid: diacylglycerol acyltransferase (18:1(9Z)/16:0/16:0)
   1,2-Diacyl-sn-glycerol (1-(9Z)-octadecenoyl,2-hexadecanoyl, 18:1(9Z)/16:0) + Phosphatidylethanolamine (dihexadecanoyl, n-C16:0) -> 1-Acyl-sn-glycero-3-phosphoethanolamine (n-C16:0) + Triacylglycerol (18:1(9Z)/16:0/16:0)  (cytosol)
   Genes: CylT024712-RA or CylT028751-RA
   Note: Reaction included by getModelFromHomology

91. Phospholipid: diacylglycerol acyltransferase (18:1(9Z)/16:0/16:0)
   1,2-Diacyl-sn-glycerol (1-(9Z)-octadecenoyl,2-hexadecanoyl, 18:1(9Z)/16:0) + Phosphatidylethanolamine(16:1(9Z)/16:0) -> 1-Acyl-sn-glycero-3-phosphoethanolamine (n-C16:1) + Triacylglycerol (18:1(9Z)/16:0/16:0)  (cytosol)
   Genes: CylT024712-RA or CylT028751-RA
   Note: Reaction included by getModelFromHomology

92. Phospholipid: diacylglycerol acyltransferase (18:1(9Z)/16:0/16:0)
   1,2-Diacyl-sn-glycerol (1-(9Z)-octadecenoyl,2-hexadecanoyl, 18:1(9Z)/16:0) + Phosphatidylethanolamine(18:0/16:0) -> 1-Acyl-sn-glycero-3-phosphoethanolamine (n-C18:0) + Triacylglycerol (18:1(9Z)/16:0/16:0)  (cytosol)
   Genes: CylT024712-RA or CylT028751-RA
   Note: Reaction included by getModelFromHomology

Subsystem: Triacylglycerol biosynthesis